160.25 (emmamglass/Bacterial_Pathogens_GENRE_Database): Peptidoglycan biosynthesis
Organism: Treponema pallidum
8 reactions and 13 genes.
The model file names no subsystems; reactions are grouped by the subsystem or pathway that their identifiers have in BiGG, VMH, KEGG or MetaCyc, so a group may be only a fragment of its pathway.
Gene identifiers with a prefix, such as slac:SKTS_14590, appear to be sequence matches in KEGG and can belong to other species.

reaction | equation | compartment | EC | gene rule | PMID
Udp-N-Acetylmuramoyl-L-Alanyl-D-Glutamyl-L-Lysine:Alanyl-D-Alanine Ligase (Adp-Forming) | UDP-N-acetylmuramoyl-L-alanyl-D-glutamyl-L-lysine + ATP + Ala-Ala <-> UDP-N-acetylmuramoyl-L-alanyl-D-glutamyl-L-lysyl-D-alanyl-D-alanine + ADP + Phosphate + H+ | cytosol | 6.3.2.10 | slac:SKTS_14590 or hmo:HM1_1592 or tpa:TP_0386 or halk:CUU95_12670 | -
[Poly-N-Acetyl-D-Glucosaminyl-(1->4)-(N-Acetyl-D-Muramoylpentapeptide)]-Diphosphoundecaprenol:[N-Acetyl-D-Glucosaminyl-(1->4)-N-Acetyl-D-Muramoylpentapeptide]-Diphosphoundecaprenol Polysaccharidetransferase | Bactoprenyl diphosphate -> Undecaprenyl-diphospho-N-acetylmuramoyl--N-acetylglucosamine-L-ala-D-glu-meso-2-6-diaminopimeloyl-D-ala-D-ala | cytosol | 2.4.1.129 | cpy:Cphy_1337 or dae:Dtox_2305 or dax:FDQ92_04305 or tpz:Tph_c14240 | -
Udp-N-Acetyl-D-Glucosamine:Undecaprenyl-Diphospho-N-Acetylmuramoyl-L-Alanyl-Gamma-D-Glutamyl-Meso-2,6-Diaminopimeloyl-D-Alanyl-D-Alanine 4-Beta-N-Acetylglucosaminlytransferase | Undecaprenyl-diphospho-N-acetylmuramoyl-L-alanyl-D-glutamyl-meso-2-6-diaminopimeloyl-D-alanyl-D-alanine + UDP-N-acetylglucosamine <-> Undecaprenyl-diphospho-N-acetylmuramoyl--N-acetylglucosamine-L-ala-D-glu-meso-2-6-diaminopimeloyl-D-ala-D-ala + UDP | cytosol | 2.4.1.227 | tpa:TP_0523 | -
glycyl-tRNA:undecaprenyl-diphospho-N-acetylmuramoyl-(N-acetylglucosamine)-L-alanyl-D-isoglutaminyl-L-lysyl-D-alanyl-D-alanine N6-glycyltransferase | Undecaprenyl-diphospho-N-acetylmuramoyl-(N-acetylglucosamine)-L-alanyl-D-isoglutaminyl-L-lysyl-D-alanyl-D-alanine + Glycyl-tRNA(Gly) <-> Und-PP-MurNAc-(GlcNAc)-L-Ala-D-isoglutaminyl-L-Lys-(Gly)-D-Ala-D-Ala + H+ + tRNA(Gly) | cytosol | 2.3.2.16 | thep:DYI95_002370 | -
Undecaprenyl-diphosphate phosphohydrolase | Bactoprenyl diphosphate + H2O -> Phosphate + 2 H+ + Undecaprenylphosphate | cytosol | 3.6.1.27 | rhr:CKA34_00620 or tmai:FVE67_06405 | -
Udpmurac(Oyl-L-Ala-D-Gamma-Glu-L-Lys-D-Ala-D-Ala):Undecaprenyl-Phosphate Phospho-N-Acetylmuramoyl-Pentapeptide-Transferase | Undecaprenylphosphate + UDPMurAc(oyl-L-Ala-D-gamma-Glu-L-Lys-D-Ala-D-Ala) <-> MurAc(oyl-L-Ala-D-gamma-Glu-L-Lys-D-Ala-D-Ala)-diphospho- undecaprenol + UMP | cytosol | 2.7.8.13 | tpa:TP_0345 | -
Udp-N-Acetylmuramoyl-L-Alanyl-Gamma-D-Glutamyl-Meso-2,6-Diaminopimeloyl-D-Alanyl-D-Alanine:Undecaprenyl-Phosphate Phospho-N-Acetylmuramoyl-Pentapeptide-Transferase | UDP-N-acetylmuramoyl-L-alanyl-D-glutamyl-6-carboxy-L-lysyl-D-alanyl- D-alanine + Undecaprenylphosphate <-> Undecaprenyl-diphospho-N-acetylmuramoyl-L-alanyl-D-glutamyl-meso-2-6-diaminopimeloyl-D-alanyl-D-alanine + UMP | cytosol | 2.7.8.13 | tpa:TP_0345 | -
Udp-N-Acetyl-D-Glucosamine:N-Acetyl-Alpha-D-Muramyl(Oyl-L-Ala-Gamma-D-Glu-L-Lys-D-Ala-D-Ala)-Diphosphoundecaprenol 4-Beta-N-Acetylglucosaminlytransferase | UDP-N-acetylglucosamine + MurAc(oyl-L-Ala-D-gamma-Glu-L-Lys-D-Ala-D-Ala)-diphospho- undecaprenol <-> Undecaprenyl-diphospho-N-acetylmuramoyl-(N-acetylglucosamine)-L-alanyl-gamma-D-glutamyl-L-lysyl-D-alanyl-D-alanine + UDP | cytosol | 2.4.1.227 | tpa:TP_0523 | -